One subsystem of iMAC868 (jplfaria/play), a genome-scale metabolic model of Methanosarcina acetivorans C2A: 5 reactions and 5 genes.
The model file names no subsystems; reactions are grouped by the subsystem or pathway that their identifiers have in BiGG, VMH, KEGG or MetaCyc, so a group may be only a fragment of its pathway.

- NAD+ + L-Malate <=> Pyruvate + NADH + CO2 in the cytosol. malic enzyme (EC 1.1.1.38, 1.1.1.39), encoded by MA_RS09010.
- H2O + Inorganic triphosphate => H+ + Diphosphate + Phosphate in the cytosol. inorganic triphosphatase (EC 3.6.1.25), encoded by MA_RS00425 or MA_RS12185.
- Phosphoenolpyruvate + H2O + CO2 => Oxaloacetate + H+ + Phosphate in the cytosol. phosphoenolpyruvate carboxylase (EC 4.1.1.31), encoded by ppcA.
- H2O + Diphosphate => 2 Phosphate + H+ in the cytosol. inorganic diphosphatase (EC 3.6.1.1), encoded by MA_RS13950 or MA_RS13950.
- L-Malate + NADP+ => Pyruvate + CO2 + NADPH in the cytosol. malic enzyme (NADP) (EC 1.1.1.40), encoded by MA_RS09010.

Genes: MA_RS09010, MA_RS00425, MA_RS12185, ppcA, MA_RS13950

Subsystem: Anaplerotic Reactions